One subsystem of Lactobacillus fermentum strain 779_LFER (Tjmoutinho/Lactobacillus), a genome-scale metabolic model of Limosilactobacillus fermentum: 14 reactions and 10 genes.
The model file names no subsystems; reactions are grouped by the subsystem or pathway that their identifiers have in BiGG, VMH, KEGG or MetaCyc, so a group may be only a fragment of its pathway.

1. UDPglucose 4-epimerase, EC 5.1.3.2
   UDP-glucose <-> UDP-galactose  (cytosol)
   Genes: 1613__SBML_DOT)SBML_DOT__peg_._821

2. UDP-D-galactopyranose furanomutase, EC 5.4.99.9
   UDP-galactose <-> UDP-D-galacto-1,4-furanose  (cytosol)
   Genes: 1613__SBML_DOT)SBML_DOT__peg_._1017

3. UTP:alpha-D-galactose-1-phosphate uridylyltransferase, EC 2.7.7.10
   UTP + D-Galactose 1-phosphate <-> PPi + UDP-galactose  (cytosol)
   Genes: 1613__SBML_DOT)SBML_DOT__peg_._912

4. D-Galactose 6-phosphate ketol-isomerase, EC 5.3.1.26
   6-Phospho-D-galactose <-> D-Tagatose 6-phosphate  (cytosol)
   Genes: 1613__SBML_DOT)SBML_DOT__peg_._1411

5. UTP:D-Tagatose 6-phosphate 1-phosphotransferase, EC 2.7.1.11
   UTP + D-Tagatose 6-phosphate <-> UDP + H+ + D-Tagatose 1,6-biphosphate  (cytosol)
   Genes: 1613__SBML_DOT)SBML_DOT__peg_._141 or 1613__SBML_DOT)SBML_DOT__peg_._1717

6. CTP:D-Tagatose 6-phosphate 1-phosphotransferase, EC 2.7.1.11
   CTP + D-Tagatose 6-phosphate <-> H+ + CDP + D-Tagatose 1,6-biphosphate  (cytosol)
   Genes: 1613__SBML_DOT)SBML_DOT__peg_._141 or 1613__SBML_DOT)SBML_DOT__peg_._1717

7. ATP:D-tagatose-6-phosphate 1-phosphotransferase, EC 2.7.1.11, 2.7.1.144, 2.7.1.56
   ATP + D-Tagatose 6-phosphate <-> ADP + H+ + D-Tagatose 1,6-biphosphate  (cytosol)
   Genes: (1613__SBML_DOT)SBML_DOT__peg_._141 or 1613__SBML_DOT)SBML_DOT__peg_._1717) or 1613__SBML_DOT)SBML_DOT__peg_._913

8. ITP:D-Tagatose 6-phosphate 1-phosphotransferase, EC 2.7.1.11
   ITP + D-Tagatose 6-phosphate <-> H+ + IDP + D-Tagatose 1,6-biphosphate  (cytosol)
   Genes: 1613__SBML_DOT)SBML_DOT__peg_._141 or 1613__SBML_DOT)SBML_DOT__peg_._1717

9. a-galactosidase (stachyose), EC 3.2.1.22
   H2O + Stachyose -> Galactose + Melitose  (cytosol)
   Genes: 1613__SBML_DOT)SBML_DOT__peg_._910

10. melibiose galactohydrolase, EC 3.2.1.22
   H2O + Melibiose <-> D-Glucose + Galactose  (cytosol)
   Genes: 1613__SBML_DOT)SBML_DOT__peg_._910

11. ATP:D-galactose 1-phosphotransferase, EC 2.7.1.6
   ATP + Galactose <-> ADP + H+ + D-Galactose 1-phosphate  (cytosol)
   Genes: 1613__SBML_DOT)SBML_DOT__peg_._913

12. Raffinose galactohydrolase, EC 3.2.1.22
   H2O + Melitose -> Sucrose + Galactose  (cytosol)
   Genes: 1613__SBML_DOT)SBML_DOT__peg_._910

13. 2-dehydro-3-deoxy-D-galactonate-6-phosphate D-glyceraldehyde-3-phosphate-lyase (pyruvate-forming), EC 4.1.2.21, 4.1.2.55
   2-Dehydro-3-deoxy-D-galactonate 6-phosphate <-> Pyruvate + Glyceraldehyde3-phosphate  (cytosol)
   Genes: 1613__SBML_DOT)SBML_DOT__peg_._1713

14. rxn03838, EC 3.2.1.22
   H2O + Manninotriose -> Galactose + Melibiose  (cytosol)
   Genes: 1613__SBML_DOT)SBML_DOT__peg_._910

Genes: 1613__SBML_DOT, SBML_DOT__peg_._141, SBML_DOT__peg_._1717, SBML_DOT__peg_._913, SBML_DOT__peg_._821, SBML_DOT__peg_._1017, SBML_DOT__peg_._1411, SBML_DOT__peg_._910, SBML_DOT__peg_._912, SBML_DOT__peg_._1713

Subsystem: Galactose metabolism